4-amino-2-methyl-5-diphosphomethylpyrimidine biosynthesis II in an organism or community that the file does not name
Subsystem of output_orthofinder_from_UTI89 (PaulineGHG/aucomana), a genome-scale metabolic model of an organism or community that the file does not name. It holds 5 reactions and 5 genes.

reaction | equation | compartment | EC | gene rule | PMID
pyridoxamine kinase | ATP + pyridoxine => H+ + ADP + pyridoxine 5'-phosphate | cytosol | - | (ECIAI1_1688) or (ECIAI1_2476) | -
pyridoxamine 5'-phosphate oxidase | dioxygen + pyridoxine 5'-phosphate => hydrogen peroxide + pyridoxal 5'-phosphate | cytosol | - | ECIAI1_1690 | -
amidophosphoribosyltransferase = PRPP amidotransferase | 5-phospho-β-D-ribosylamine + L-glutamate + diphosphate <=> 5-phospho-α-D-ribose 1-diphosphate + L-glutamine + H2O | cytosol | - | ECIAI1_2389 | -
pyridoxamine kinase | pyridoxal + ATP => pyridoxal 5'-phosphate + H+ + ADP | cytosol | - | (ECIAI1_1688) or (ECIAI1_2476) | -
phosphomethylpyrimidine kinase | 4-amino-2-methyl-5-(phosphooxymethyl)pyrimidine + ATP => 4-amino-2-methyl-5-(diphosphooxymethyl)pyrimidine + ADP | cytosol | - | ECIAI1_2177 | -